One subsystem of Erythranthe_guttata_SEED_model (dengxiao01/model_contorl), a genome-scale metabolic model of Erythranthe guttata: 46 reactions and 30 genes.
The model file names no subsystems; reactions are grouped by the subsystem or pathway that their identifiers have in BiGG, VMH, KEGG or MetaCyc, so a group may be only a fragment of its pathway.

- ATP + AMP + H+ ⇌ 2 ADP in the cytosol_0. ATP:AMP phosphotransferase (EC 2.7.4.3), encoded by Migut.C01276.1 or Migut.I00516.1 or Migut.L01651.1 or Migut.D01244.1.
- ATP + AMP + H+ ⇌ 2 ADP in the stroma_0. ATP:AMP phosphotransferase (EC 2.7.4.3), encoded by Migut.C01276.1 or Migut.I00516.1 or Migut.L01651.1 or Migut.D01244.1.
- ATP + AMP + H+ ⇌ 2 ADP in the mitochondria_0. ATP:AMP phosphotransferase (EC 2.7.4.3), encoded by Migut.C01276.1 or Migut.I00516.1 or Migut.L01651.1 or Migut.D01244.1.
- ATP + AMP + H+ ⇌ 2 ADP in the nucleus_0. ATP:AMP phosphotransferase (EC 2.7.4.3), encoded by Migut.C01276.1 or Migut.I00516.1 or Migut.L01651.1 or Migut.D01244.1.
- H2O + 2 H+ + Urea → CO2 + 2 NH3 in the cytosol_0. Urea amidohydrolase (EC 3.5.1.5), encoded by Migut.K00707.1.
- ATP + Adenosine → ADP + AMP + H+ in the cytosol_0. ATP:adenosine 5'-phosphotransferase (EC 2.7.1.20, 2.7.1.74), encoded by Migut.L01687.1 or Migut.J00529.1.
- ATP + GDP ⇌ ADP + GTP in the cytosol_0. ATP GDP phosphotransferase (EC 2.7.4.6), encoded by Migut.B01516.1 or Migut.N01731.1 or Migut.A00637.1.
- ATP + GDP ⇌ ADP + GTP in the stroma_0. ATP GDP phosphotransferase d0 (EC 2.7.4.6), encoded by Migut.B01516.1 or Migut.N01731.1 or Migut.A00637.1.
- ATP + GDP ⇌ ADP + GTP in the mitochondria_0. ATP GDP phosphotransferase m0 (EC 2.7.4.6), encoded by Migut.B01516.1 or Migut.N01731.1 or Migut.A00637.1.
- ATP + GDP ⇌ ADP + GTP in the nucleus_0. ATP GDP phosphotransferase n0 (EC 2.7.4.6), encoded by Migut.B01516.1 or Migut.N01731.1 or Migut.A00637.1.
- ATP + GDP ⇌ ADP + GTP in the peroxisome_0. ATP GDP phosphotransferase x0 (EC 2.7.4.6), encoded by Migut.B01516.1 or Migut.N01731.1 or Migut.A00637.1.
- H2O + L-Glutamine + PRPP → PPi + L-Glutamate + H+ + 5-Phosphoribosylamine in the stroma_0. 5 phosphoribosylamine diphosphate phospho alpha D ribosyltransferase glutamate amidating d0 (EC 2.4.2.14), encoded by Migut.B00124.1 or Migut.N01295.1.
- ATP + Glycine + 5-Phosphoribosylamine → ADP + Phosphate + H+ + GAR in the stroma_0. 5-Phospho-D-ribosylamine:glycine ligase (ADP-forming) (EC 6.3.4.13), encoded by Migut.N00845.1.
- 10-Formyltetrahydrofolate + GAR → H+ + Tetrahydrofolate + N-Formyl-GAR in the stroma_0. 10 Formyltetrahydrofolate 5 phosphoribosylglycinamide formyltransferase d0 (EC 2.1.2.2), encoded by unknown gene.
- H2O + ATP + L-Glutamine + N-Formyl-GAR → ADP + Phosphate + L-Glutamate + H+ + 5'-Phosphoribosylformylglycinamidine in the stroma_0. 5 Phosphoribosylformylglycinamide L glutamine amido ligase ADP forming d0 (EC 6.3.5.3), encoded by unknown gene.
- ATP + 5'-Phosphoribosylformylglycinamidine → ADP + Phosphate + H+ + AIR in the stroma_0. 2 Formamido N1 5 phosphoribosylacetamidine cyclo ligase ADP forming d0 (EC 6.3.3.1), encoded by Migut.M01874.1.
- H+ + 5'-Phosphoribosyl-4-carboxy-5-aminoimidazole ⇌ CO2 + AIR in the stroma_0. 1-(5-Phospho-D-ribosyl)-5-amino-4-imidazolecarboxylate carboxy-lyase (EC 4.1.1.21), encoded by Migut.F01579.1 or Migut.F01579.1.
- H2O + IMP ⇌ FAICAR in the stroma_0. IMP 1,2-hydrolase (decyclizing) (EC 2.1.2.3, 3.5.4.10), encoded by Migut.B00724.1.
- H2O + NAD + IMP ⇌ NADH + H+ + XMP in the cytosol_0. IMP:NAD+ oxidoreductase (EC 1.1.1.205), encoded by Migut.M01507.1.
- H2O + ATP + L-Glutamine + XMP → PPi + AMP + L-Glutamate + 3 H+ + GMP in the cytosol_0. Xanthosine-5'-phosphate:L-glutamine amido-ligase (AMP-forming) (EC 6.3.5.2), encoded by Migut.A00734.1.
- ATP + H+ + GMP ⇌ ADP + GDP in the cytosol_0. ATP GMP phosphotransferase (EC 2.7.4.8), encoded by Migut.J01772.1.
- GTP + L-Aspartate + IMP → Phosphate + GDP + 2 H+ + Adenylosuccinate in the stroma_0. IMP:L-aspartate ligase (GDP-forming) (EC 6.3.4.4), encoded by Migut.K00072.1 or Migut.J01782.1.
- Adenylosuccinate ⇌ AMP + Fumarate in the stroma_0. N6 1 2 dicarboxyethylAMP AMP lyase fumarate forming d0 (EC 4.3.2.2), encoded by Migut.F00885.1.
- SAICAR ⇌ H+ + Fumarate + AICAR in the stroma_0. 1 5 Phosphoribosyl 5 amino 4 N succinocarboxamide imidazole AMP lyase d0 (EC 4.3.2.2), encoded by Migut.F00885.1.
- 10-Formyltetrahydrofolate + AICAR → Tetrahydrofolate + FAICAR in the stroma_0. 10 Formyltetrahydrofolate 5 phosphoribosyl 5 amino 4 imidazolecarboxamide formyltransferase d0 (EC 2.1.2.3), encoded by Migut.B00724.1.
- ATP + dADP ⇌ ADP + dATP in the cytosol_0. ATP dADP phosphotransferase (EC 2.7.4.6), encoded by Migut.B01516.1 or Migut.N01731.1 or Migut.A00637.1.
- ATP + dADP ⇌ ADP + dATP in the stroma_0. ATP dADP phosphotransferase d0 (EC 2.7.4.6), encoded by Migut.B01516.1 or Migut.N01731.1 or Migut.A00637.1.
- ATP + dADP ⇌ ADP + dATP in the mitochondria_0. ATP dADP phosphotransferase m0 (EC 2.7.4.6), encoded by Migut.B01516.1 or Migut.N01731.1 or Migut.A00637.1.
- ATP + dADP ⇌ ADP + dATP in the nucleus_0. ATP dADP phosphotransferase n0 (EC 2.7.4.6), encoded by Migut.B01516.1 or Migut.N01731.1 or Migut.A00637.1.
- ATP + dADP ⇌ ADP + dATP in the peroxisome_0. ATP dADP phosphotransferase x0 (EC 2.7.4.6), encoded by Migut.B01516.1 or Migut.N01731.1 or Migut.A00637.1.
- ATP + dGDP ⇌ ADP + dGTP in the cytosol_0. ATP dGDP phosphotransferase (EC 2.7.4.6), encoded by Migut.B01516.1 or Migut.N01731.1 or Migut.A00637.1.
- ATP + dGDP ⇌ ADP + dGTP in the stroma_0. ATP dGDP phosphotransferase d0 (EC 2.7.4.6), encoded by Migut.B01516.1 or Migut.N01731.1 or Migut.A00637.1.
- ATP + dGDP ⇌ ADP + dGTP in the mitochondria_0. ATP dGDP phosphotransferase m0 (EC 2.7.4.6), encoded by Migut.B01516.1 or Migut.N01731.1 or Migut.A00637.1.
- ATP + dGDP ⇌ ADP + dGTP in the nucleus_0. ATP dGDP phosphotransferase n0 (EC 2.7.4.6), encoded by Migut.B01516.1 or Migut.N01731.1 or Migut.A00637.1.
- ATP + dGDP ⇌ ADP + dGTP in the peroxisome_0. ATP dGDP phosphotransferase x0 (EC 2.7.4.6), encoded by Migut.B01516.1 or Migut.N01731.1 or Migut.A00637.1.
- H2O + ATP + L-Glutamine + N-Formyl-GAR → ADP + Phosphate + L-Glutamate + H+ + 5'-Phosphoribosylformylglycinamidine in the mitochondria_0. 5 Phosphoribosylformylglycinamide L glutamine amido ligase ADP forming m0 (EC 6.3.5.3), encoded by unknown gene.
- ATP + L-Aspartate + 5'-Phosphoribosyl-4-carboxy-5-aminoimidazole → ADP + Phosphate + H+ + SAICAR in the stroma_0. 1 5 Phosphoribosyl 5 amino 4 carboxyimidazole L aspartate ligase ADP forming d0 (EC 6.3.2.6), encoded by Migut.M02007.1.
- H2O + Guanosine ⇌ Guanine + beta-D-Ribofuranose in the cytosol_0. Guanosine ribohydrolase (EC 3.2.2.1), encoded by unknown gene.
- PRPP + Guanine → PPi + H+ + GMP in the cytosol_0. GMP diphosphate 5 phospho alpha D ribosyltransferase (EC 2.4.2.22, 2.4.2.7, 2.4.2.8), encoded by Migut.N02945.1.
- H2O + Adenosine ⇌ Adenine + beta-D-Ribofuranose in the cytosol_0. N ribosyladenine ribohydrolase (EC 3.2.2.1, 3.2.2.7), encoded by Migut.J01058.1 or Migut.G00234.1.
- PRPP + Adenine → PPi + AMP + H+ in the cytosol_0. AMP diphosphate phospho D ribosyltransferase (EC 2.4.2.7, 2.4.2.8), encoded by Migut.I00756.1 or Migut.N02773.1.
- ATP + Sulfate → PPi + APS in the cytosol_0. sulfate adenylyltransferase (EC 2.7.7.4), encoded by Migut.K00683.1 or Migut.G00410.1.
- ATP + APS → ADP + 3-phosphoadenylylsulfate + H+ in the cytosol_0. ATP:adenylylsulfate 3'-phosphotransferase (EC 2.7.1.25), encoded by unknown gene.
- ATP + Sulfate → PPi + APS in the stroma_0. sulfate adenylyltransferase d0 (EC 2.7.7.4), encoded by Migut.K00683.1 or Migut.G00410.1.
- ATP + APS → ADP + 3-phosphoadenylylsulfate + H+ in the stroma_0. ATP:adenylylsulfate 3'-phosphotransferase (EC 2.7.1.25), encoded by unknown gene.
- ATP + Sulfate → PPi + APS in the nucleus_0. sulfate adenylyltransferase n0 (EC 2.7.7.4), encoded by Migut.K00683.1 or Migut.G00410.1.

Subsystem: Purine metabolism